choline biosynthesis III in an organism or community that the file does not name
Subsystem of Oscillatoria-nigro-viridis (paromita98/RECONSTRUCTION-OF-GENOME-SCALE-METABOLIC-MODEL), a genome-scale metabolic model of an organism or community that the file does not name. It holds 6 reactions and 1 gene.

- CTP + Phosphocholine <=> PPi + CDPcholine in the cytosol. CTP:choline-phosphate cytidylyltransferase (EC 2.7.7.15), no gene assigned.
- CDPcholine + 1,2-Diacyl-sn-glycerol => H+ + CMP + Lecithin in the cytosol. CDP-choline:1,2-diacyl-sn-glycerol cholinephosphotransferase (EC 2.7.8.2, 2.7.8.16), encoded by NC_019729_1_2773506_2774414.
- CDPcholine + 1-Alkyl-2-acetyl-sn-glycerol <=> H+ + CMP + 2-Acetyl-1-alkyl-sn-glycero-3-phosphocholine in the cytosol. CDP-choline:1-alkyl-2-acetylglycerol cholinephosphotransferase (EC 2.7.8.2, 2.7.8.16), encoded by NC_019729_1_2773506_2774414.
- CDPcholine + 1-Alkyl-2-acylglycerol <=> H+ + CMP + 1-Radyl-2-acyl-sn-glycero-3-phosphocholine in the cytosol. rxn07266 (EC 2.7.8.2, 2.7.8.16), encoded by NC_019729_1_2773506_2774414.
- CTP + 2-Trimethylaminoethylphosphonate <=> PPi + CMP-2-trimethylaminoethylphosphonate in the cytosol. CTP:choline-phosphate cytidylyltransferase (EC 2.7.7.15), no gene assigned.
- CMP-2-trimethylaminoethylphosphonate + 1,2-Diacyl-sn-glycerol <=> H+ + CMP + Diacylglyceryl-2-trimethylaminoethylphosphonate in the cytosol. CMP-N-trimethyl-2-aminoethylphosphonate:1,2-diacylglycerol cholinephosphotransferase (EC 2.7.8.2, 2.7.8.16), encoded by NC_019729_1_2773506_2774414.